One subsystem of Dechloromonas_aromatica_RCB_SEED_model (elenagasl/regolith-fertilization-models), a genome-scale metabolic model of Dechloromonas aromatica RCB: 9 reactions and 8 genes.
The model file names no subsystems; reactions are grouped by the subsystem or pathway that their identifiers have in BiGG, VMH, KEGG or MetaCyc, so a group may be only a fragment of its pathway.

1. 6-Amino-2-oxohexanoate cyclation
   2-Oxo-6-aminocaproate → H2O + H+ + delta1-Piperideine-2-carboxylate  (cytosol_0)
   Genes: unknown gene

2. Butanoyl-CoA:(acceptor) 2,3-oxidoreductase, EC 1.3.1.44, 1.3.8.1
   NADH + H+ + Crotonyl-CoA → NAD + Butyryl-CoA  (cytosol_0)
   Genes: fig|159087.6.peg.2350 or fig|159087.6.peg.98

3. rxn06515, EC 2.1.1.43, 2.1.1.59, 2.1.1.60
   S-Adenosyl-L-methionine + Protein lysine ⇌ S-Adenosyl-homocysteine + H+ + Protein N6-methyl-L-lysine  (cytosol_0)
   Genes: fig|159087.6.peg.1228

4. S-Adenosyl-L-methionine:cytochrome-c-L-lysine N6-methyltransferase, EC 2.1.1.43, 2.1.1.59, 2.1.1.60
   S-Adenosyl-L-methionine + Protein N6,N6-dimethyl-L-lysine ⇌ S-Adenosyl-homocysteine + Protein N6,N6,N6-trimethyl-L-lysine  (cytosol_0)
   Genes: fig|159087.6.peg.1228

5. S-Adenosyl-L-methionine:cytochrome-c-L-lysine N6-methyltransferase, EC 2.1.1.43, 2.1.1.59, 2.1.1.60
   S-Adenosyl-L-methionine + Protein N6-methyl-L-lysine ⇌ S-Adenosyl-homocysteine + H+ + Protein N6,N6-dimethyl-L-lysine  (cytosol_0)
   Genes: fig|159087.6.peg.1228

6. N2 D 1 carboxylethyl L lysine NADP plus oxidoreductase L lysine forming, EC 1.5.1.16
   H2O + NADP + Lysopine ⇌ NADPH + Pyruvate + L-Lysine + H+  (cytosol_0)
   Genes: fig|159087.6.peg.3872

7. L lysine carboxy lyase cadaverine forming, EC 4.1.1.18
   L-Lysine + H+ → CO2 + Cadaverine  (cytosol_0)
   Genes: fig|159087.6.peg.585

8. lysine racemase, EC 5.1.1.5, 5.1.1.9
   L-Lysine ⇌ D-Lysine  (cytosol_0)
   Genes: fig|159087.6.peg.1529 or fig|159087.6.peg.2347

9. D-2,6-Diaminohexanoic acid 5,6-aminomutase, EC 5.4.3.4
   D-Lysine ⇌ 2,5-Diaminohexanoate  (cytosol_0)
   Genes: fig|159087.6.peg.3889

Subsystem: Lysine degradation